One subsystem of SRR22360841_bin.2 (ParkinsonLab/Chicken_microbiome), a genome-scale metabolic model of an organism or community that the file does not name: 11 reactions and 2 genes.

reaction | equation | compartment | EC | gene rule | PMID
Adenosine:phosphate alpha-D-ribosyltransferase | Phosphate + Adenosine <-> Adenine + Ribose 1-phosphate | cytosol | 2.4.2.1 | k141_17710_427_1035 | -
Deoxyadenosine:orthophosphate ribosyltransferase | Phosphate + Deoxyadenosine <-> Adenine + deoxyribose-1-phosphate | cytosol | 2.4.2.1 | k141_17710_427_1035 | -
Deoxyguanosine:orthophosphate ribosyltransferase | Phosphate + Deoxyguanosine <-> deoxyribose-1-phosphate + Guanine | cytosol | 2.4.2.2, 2.4.2.4 | k141_11338_809_1999 or k141_17710_427_1035 | -
guanosine:phosphate alpha-D-ribosyltransferase | Phosphate + Guanosine <-> Ribose 1-phosphate + Guanine | cytosol | 2.4.2.1 | k141_17710_427_1035 | -
inosine:phosphate alpha-D-ribosyltransferase | Phosphate + Inosine <-> Ribose 1-phosphate + HYXN | cytosol | 2.4.2.1 | k141_17710_427_1035 | -
Deoxyinosine:orthophosphate ribosyltransferase | Phosphate + Deoxyinosine <-> deoxyribose-1-phosphate + HYXN | cytosol | 2.4.2.2, 2.4.2.4 | k141_11338_809_1999 or k141_17710_427_1035 | -
deoxyuridine:orthophosphate 2-deoxy-D-ribosyltransferase | Phosphate + Deoxyuridine <-> Uracil + deoxyribose-1-phosphate | cytosol | 2.4.2.2, 2.4.2.4 | k141_11338_809_1999 or k141_17710_427_1035 | -
purine-nucleoside:phosphate ribosyltransferase | Phosphate + Nebularine <-> Ribose 1-phosphate + Purine | cytosol | 2.4.2.1 | k141_17710_427_1035 | -
N-Ribosylnicotinamide:orthophosphate ribosyltransferase | Phosphate + N-Ribosylnicotinamide -> H+ + Ribose 1-phosphate + Nicotinamide | cytosol | 2.4.2.1 | k141_17710_427_1035 | -
Nicotinate D-ribonucleoside:orthophosphate ribosyltransferase | Phosphate + Nicotinate D-ribonucleoside -> H+ + Ribose 1-phosphate + Niacin | cytosol | 2.4.2.1 | k141_17710_427_1035 | -
Xanthosine:orthophosphate ribosyltransferase | Phosphate + Xanthosine -> Ribose 1-phosphate + XAN | cytosol | 2.4.2.1 | k141_17710_427_1035 | -

Subsystem: inosine 5'-phosphate degradation